One subsystem of AGORA2 Staphylococcus aureus subsp aureus 21259, a genome-scale metabolic model of Staphylococcus aureus subsp aureus 21259, version 2.01: 32 reactions and 31 genes.

reaction | equation | compartment | EC | gene rule | PMID
6-phospho-beta-glucosidase | H2O + Salicin 6-phosphate → 2-(Hydroxymethyl)phenol + D-Glucose 6-phosphate | cytosol | 3.2.1.86 | SA21259_RS13430 | -
alpha-D-Glucose 6-phosphate ketol-isomerase | D-Glucose 6-phosphate ⇌ beta-D-glucose 6-phosphate | cytosol | 5.3.1.9 | SA21259_RS09180 | -
beta-D-Glucose 6-phosphate ketol-isomerase | beta-D-glucose 6-phosphate ⇌ D-Fructose 6-phosphate | cytosol | 5.3.1.9 | SA21259_RS09180 | -
Phosphofructokinase | ATP + D-Fructose 6-phosphate → ADP + D-Fructose 1,6-bisphosphate + H+ | cytosol | 2.7.1.11 | 904744.3.1540_22.peg | -
Fructose-Bisphosphate Aldolase | D-Fructose 1,6-bisphosphate ⇌ Dihydroxyacetone phosphate + Glyceraldehyde 3-phosphate | cytosol | 4.1.2.13 | 904744.3.496_4.peg or 904744.3.736_5.peg | -
Triose-Phosphate Isomerase | Dihydroxyacetone phosphate ⇌ Glyceraldehyde 3-phosphate | cytosol | 5.3.1.1 | 904744.3.553_45.peg | -
Glyceraldehyde-3-Phosphate Dehydrogenase | Glyceraldehyde 3-phosphate + NAD+ + phosphate ⇌ 3-Phospho-D-glyceroyl phosphate + H+ + NADH | cytosol | 1.2.1.12, 1.2.1.59 | - | -
Acylphosphatase | 3-Phospho-D-glyceroyl phosphate + H2O → 3-Phospho-D-glycerate + H+ + phosphate | cytosol | 3.6.1.7 | SA21259_RS16095 | -
Phosphoglycerate Kinase | 3-Phospho-D-glycerate + ATP ⇌ 3-Phospho-D-glyceroyl phosphate + ADP | cytosol | 2.7.2.3 | 904744.3.554_30.peg | -
Phosphoglycerate Mutase | D-Glycerate 2-phosphate ⇌ 3-Phospho-D-glycerate | cytosol | 5.4.2.1, 5.4.2.11, 5.4.2.12 | 904744.3.1796_33.peg or 904744.3.552_34.peg | -
Fructose-Bisphosphatase | D-Fructose 1,6-bisphosphate + H2O → D-Fructose 6-phosphate + phosphate | cytosol | 3.1.3.11 | 904744.3.1446_9.peg | -
Glucose-6-Phosphate Isomerase | D-Glucose 6-phosphate ⇌ D-Fructose 6-phosphate | cytosol | 5.3.1.9 | 904744.3.1111_27.peg | -
Phosphoglucomutase | D-Glucose 1-phosphate ⇌ D-Glucose 6-phosphate | cytosol | 5.4.2.2, 5.4.2.5, 5.4.2.8 | - | -
Salicin 6 phosphate glucohydrolase | H2O + Salicin 6-phosphate → 2-(Hydroxymethyl)phenol + beta-D-glucose 6-phosphate | cytosol | 3.2.1.86 | SA21259_RS13430 | -
Arbutin 6-phosphate glucohydrolase | Arbutin 6-phosphate + H2O → D-Glucose 6-phosphate + Hydroquinone | cytosol | 3.2.1.86 | SA21259_RS13430 | -
Arbutin 6-phosphate glucohydrolase | Arbutin 6-phosphate + H2O → beta-D-glucose 6-phosphate + Hydroquinone | cytosol | 3.2.1.86 | SA21259_RS13430 | -
alcohol dehydrogenase (ethanol) | Ethanol + NAD+ ⇌ Acetaldehyde + H+ + NADH | cytosol | 1.1.1.1, 1.1.1.71 | SA21259_RS16960 or SA21259_RS06905 | -
Aldehyde Dehydrogenase (Acetaldehyde, NAD) | Acetaldehyde + H2O + NAD+ → Acetate + 2 H+ + NADH | cytosol | 1.2.1.3, 1.2.1.5 | SA21259_RS03830 or SA21259_RS07280 | -
Acetyl Coenzyme A Synthetase | Acetate + ATP + CoA → Acetyl-CoA + AMP + Diphosphate | cytosol | 6.2.1.1 | SA21259_RS11660 | -
pyruvate dehydrogenase (dihydrolipoamide) reversible | S-Acetyldihydrolipoamide + CoA ⇌ Acetyl-CoA + dihydrolipoamide | cytosol | 2.3.1.12 | SA21259_RS13925 | -
pyruvate dehydrogenase (dihydrolipoamide dehydrogenase) | dihydrolipoamide + NAD+ → H+ + lipoamide + NADH | cytosol | 1.8.1.4 | SA21259_RS05130 or SA21259_RS13920 or SA21259_RS17020 | -
Thiamin diphosphate carboxylase | Acetaldehyde + Thiamine diphosphate ⇌ Hydroxy ethyl Thiamin diphosphate | cytosol | - | SA21259_RS06715 | -
aldehyde dehydrogenase D glyceraldehyde NAD | D-Glyceraldehyde + H2O + NAD+ → D-glycerate + 2 H+ + NADH | cytosol | - | SA21259_RS03830 or SA21259_RS07280 | -
6-phospho-beta-glucosidase | 6-Phospho-beta-D-glucosyl-(1,4)-D-glucose + H2O → D-Glucose 6-phosphate + D-glucose | cytosol | 3.2.1.86 | SA21259_RS13430 | -
aldose 1-epimerase (glucose), reversible | beta D-glucose ⇌ D-glucose | cytosol | 5.1.3.3 | SA21259_RS12560 | -
Hexokinase (D-Glucose:ATP) | ATP + D-glucose → ADP + D-Glucose 6-phosphate + H+ | cytosol | 2.7.1.1, 2.7.1.2 | SA21259_RS05270 | -
Enolase | D-Glycerate 2-phosphate ⇌ H2O + Phosphoenolpyruvate | cytosol | 4.2.1.11 | 904744.3.551_3.peg | -
Pyruvate Kinase | ADP + H+ + Phosphoenolpyruvate → ATP + Pyruvate | cytosol | 2.7.1.40 | 904744.3.1539_36.peg | -
L-Lactate Dehydrogenase | L-lactate + NAD+ ⇌ H+ + NADH + Pyruvate | cytosol | 1.1.1.27 | SA21259_RS05990 or SA21259_RS06465 | -
fructose-1-phosphate kinase | ATP + D-Fructose 1-phosphate → ADP + D-Fructose 1,6-bisphosphate + H+ | cytosol | 2.7.1.56 | SA21259_RS16490 and SA21259_RS04610 | -
ATPD-glucose 6-phosphotransferase | ATP + beta D-glucose → ADP + beta-D-glucose 6-phosphate + H+ | cytosol | 2.7.1.1 | SA21259_RS05270 | -
Phosphofructokinase | ATP + D-Tagatose 6-phosphate → ADP + H+ + D-Tagatose 1,6-biphosphate | cytosol | 2.7.1.11 | (SA21259_RS16490 and SA21259_RS04610) or SA21259_RS11465 | -

Genes: SA21259_RS13430, SA21259_RS11660, SA21259_RS16095, SA21259_RS16960, SA21259_RS06905, SA21259_RS03830, SA21259_RS07280, 904744.3.551_3.peg, 904744.3.496_4.peg, 904744.3.736_5.peg, 904744.3.1446_9.peg, SA21259_RS16490, SA21259_RS04610, SA21259_RS09180, SA21259_RS12560, SA21259_RS05270, SA21259_RS05990, SA21259_RS06465, SA21259_RS13925, SA21259_RS05130, SA21259_RS13920, SA21259_RS17020, 904744.3.1540_22.peg, SA21259_RS11465, 904744.3.1111_27.peg, 904744.3.554_30.peg, 904744.3.1796_33.peg, 904744.3.552_34.peg, 904744.3.1539_36.peg, SA21259_RS06715, 904744.3.553_45.peg

Subsystem: Glycolysis/gluconeogenesis